Cardiolipin Biosynthesis CL(10:0/i-21:0/22:0/23:0) (PW184048)

Organism: Homo sapiens
Category: Metabolic

Description
Cardiolipin (CL) is an important component of the inner mitochondrial membrane where it constitutes about 20% of the total lipid composition. It is essential for the optimal function of numerous enzymes that are involved in mitochondrial energy metabolism (Wikipedia). Cardiolipin biosynthesis occurs mainly in the mitochondria, but there also exists an alternative synthesis route for CDP-diacylglycerol that takes place in the endoplasmic reticulum. This second route may supplement this pathway. All membrane-localized enzymes are coloured dark green in the image. First, dihydroxyacetone phosphate (or glycerone phosphate) from glycolysis is used by the cytosolic enzyme glycerol-3-phosphate dehydrogenase [NAD(+)] to synthesize sn-glycerol 3-phosphate. Second, the mitochondrial outer membrane enzyme glycerol-3-phosphate acyltransferase esterifies an acyl-group to the sn-1 position of sn-glycerol 3-phosphate to form 1-acyl-sn-glycerol 3-phosphate (lysophosphatidic acid or LPA). Third, the enzyme 1-acyl-sn-glycerol-3-phosphate acyltransferase converts LPA into phosphatidic acid (PA or 1,2-diacyl-sn-glycerol 3-phosphate) by esterifying an acyl-group to the sn-2 position of the glycerol backbone. PA is then transferred to the inner mitochondrial membrane to continue cardiolipin synthesis. Fourth, magnesium-dependent phosphatidate cytidylyltransferase catalyzes the conversion of PA into CDP-diacylglycerol. Fifth, CDP-diacylglycerol--glycerol-3-phosphate 3-phosphatidyltransferase synthesizes phosphatidylglycerophosphate (PGP). Sixth, phosphatidylglycerophosphatase and protein-tyrosine phosphatase dephosphorylates PGP to form phosphatidylglycerol (PG). Last, cardiolipin synthase catalyzes the synthesis of cardiolipin by transferring a phosphatidyl group from a second CDP-diacylglycerol to PG. It requires a divalent metal cation cofactor.

References
PMID 16678169, PMID 21173190, PMID 22409430, PMID 18238778, PMID 16460752